# beta-Lactam resistance - Helicobacter pylori oki112
KEGG pathway hpyc01501
Organism: Helicobacter pylori oki112 (Prokaryotes > Bacteria > Campylobacterota > Helicobacter)
Derived from the reference map by orthology, which does not show that the pathway is active here.
Class: Human Diseases > Drug resistance: antimicrobial

[Interactions and regulation (reference wiring, genes placed by orthology)]
- beta-Lactam antibiotics inhibits HPOKI112_04055 [mrcA], HPOKI112_08060 [mrdA], HPOKI112_08015 [ftsI] and HPOKI112_04010 [acrA].

[Genes]
- HPOKI112_04010: membrane protein [K03585]
- HPOKI112_04055: penicillin-binding protein 1A [K05366; EC 2.4.99.28, 3.4.16.4]
- HPOKI112_08060: penicillin-binding protein 2 [K05515; EC 3.4.16.4]
- HPOKI112_08015: cell division protein FstI [K03587; EC 3.4.16.4]
